Generated by homology with MetaCyc database (JunGeng/Microbiota-D3): TCA cycle II (plants and fungi)
Organism: Phocaeicola vulgatus ATCC 8482
5 reactions and 6 genes.

1. fumarase;fumarate hydratase;fumarase C;fumarase A;fumarase B (FUMHYDR-RXN), EC 4.2.1.2
   (S)-malate <-> fumarate + H2O  (system)
   Genes: BVU_RS09420 [WP_005839827.1]
   Rhea 12463; KEGG R01082

2. succinate dehydrogenase (quinone) (RXN-14971), EC 1.3.5.1
   ETR-Quinones + succinate -> ETR-Quinols + fumarate  (system)
   Genes: BVU_RS06270 [WP_005849842.1]
   Rhea 40524

3. malate dehydrogenase;malate dehydrogenase (NAD-linked);malate dehydrogenase (NAD) (MALATE-DEH-RXN), EC 1.1.1.37
   (S)-malate + NAD+ <-> NADH + oxaloacetate + H+  (system)
   Genes: BVU_RS02370 [WP_005840814.1] or mdh [WP_005845592.1]
   Rhea 21435; KEGG R00342

4. citrate synthase (CITSYN-RXN), EC 2.3.3.16, 2.3.3.1
   acetyl-CoA + oxaloacetate + H2O -> citrate + coenzyme A + H+  (system)
   Genes: BVU_RS09940 [WP_005845878.1]
   Rhea 16846; KEGG R00351

5. citrate hydro-lyase;citrate dehydratase;citrate hydro-lyase (cis-aconitate-forming);aconitase;aconitate hydratase;Cytoplasmic aconitate hydratase (ACONITATEDEHYDR-RXN)
   citrate <-> cis-aconitate + H2O  (system)
   Genes: BVU_RS09930 [WP_016270900.1]
   Rhea 10231; KEGG R01325

Genes: BVU_RS09420, BVU_RS09940, BVU_RS09930, BVU_RS06270, BVU_RS02370, mdh